Cardiolipin Biosynthesis CL(22:5(7Z,10Z,13Z,16Z,19Z)/14:0/20:2(11Z,14Z)/22:5(4Z,7Z,10Z,13Z,16Z)) (SMP0229849)

Organism: Homo sapiens
Category: Metabolite Pathway / Metabolic

Reactions among these elements:
1. Dihydroxyacetone phosphate + NADH => Glycerol 3-phosphate + NAD; catalysed by Glycerol-3-phosphate dehydrogenase [NAD(+)], cytoplasmic (GPD1)
2. Clupanodonoyl-CoA + Glycerol 3-phosphate => Coenzyme A + LysoPA(22:5(7Z,10Z,13Z,16Z,19Z)/0:0); catalysed by Glycerol-3-phosphate acyltransferase (GPAM)

Proteins:
Glycerol-3-phosphate dehydrogenase [NAD(+)], cytoplasmic (GPD1, P21695); 1-Acyl-sn-glycerol-3-phosphate acyltransferase epsilon (AGPAT5, Q9NUQ2); Phosphatidate cytidylyltransferase 2 (CDS2, O95674); CDP-diacylglycerol--glycerol-3-phosphate 3-phosphatidyltransferase, mitochondrial (PGS1, Q32NB8); Phosphatidylglycerophosphatase and protein-tyrosine phosphatase 1 (PTPMT1, Q8WUK0); Cardiolipin synthase (CRLS1, Q9UJA2); Glycerol-3-phosphate acyltransferase

Genes in the diagram:
GPAM

Metabolites:
Clupanodonoyl-CoA; Coenzyme A; Cytidine monophosphate; Cytidine triphosphate; Dihydroxyacetone phosphate; Glycerol 3-phosphate; Hydrogen Ion; LysoPA(22:5(7Z,10Z,13Z,16Z,19Z)/0:0); NAD; NADH; PA(22:5(7Z,10Z,13Z,16Z,19Z)/14:0); PG(16:0/16:0); Phosphate; Pyrophosphate; Tetradecanoyl-CoA ; Water

Summary:
Cardiolipin (CL) is an important component of the inner mitochondrial membrane where it constitutes about 20% of the total lipid composition. It is essential for the optimal function of numerous enzymes that are involved in mitochondrial energy metabolism (Wikipedia). Cardiolipin biosynthesis occurs mainly in the mitochondria, but there also exists an alternative synthesis route for CDP-diacylglycerol that takes place in the endoplasmic reticulum. This second route may supplement this pathway. All membrane-localized enzymes are coloured dark green in the image. First, dihydroxyacetone phosphate (or glycerone phosphate) from glycolysis is used by the cytosolic enzyme glycerol-3-phosphate dehydrogenase [NAD(+)] to synthesize sn-glycerol 3-phosphate. Second, the mitochondrial outer membrane enzyme glycerol-3-phosphate acyltransferase esterifies an acyl-group to the sn-1 position of sn-glycerol 3-phosphate to form 1-acyl-sn-glycerol 3-phosphate (lysophosphatidic acid or LPA). Third, the enzyme 1-acyl-sn-glycerol-3-phosphate acyltransferase converts LPA into phosphatidic acid (PA or 1,2-diacyl-sn-glycerol 3-phosphate) by esterifying an acyl-group to the sn-2 position of the glycerol backbone. PA is then transferred to the inner mitochondrial membrane to continue cardiolipin synthesis. Fourth, magnesium-dependent phosphatidate cytidylyltransferase catalyzes the conversion of PA into CDP-diacylglycerol. Fifth, CDP-diacylglycerol--glycerol-3-phosphate 3-phosphatidyltransferase synthesizes phosphatidylglycerophosphate (PGP). Sixth, phosphatidylglycerophosphatase and protein-tyrosine phosphatase dephosphorylates PGP to form phosphatidylglycerol (PG). Last, cardiolipin synthase catalyzes the synthesis of cardiolipin by transferring a phosphatidyl group from a second CDP-diacylglycerol to PG. It requires a divalent metal cation cofactor.

References:
PMID 16678169, PMID 21173190, PMID 22409430, PMID 16460752, PMID 24549054, PMID 7772607, PMID 14702039, PMID 17974005